Histidine metabolism in Escherichia coli (genome 562.30433)
Subsystem of BiGGr 562_30433, a genome-scale metabolic model of Escherichia coli (genome 562.30433). It holds 8 reactions and 9 genes.
The model file names no subsystems; reactions are grouped by the subsystem or pathway that their identifiers have in BiGG, VMH, KEGG or MetaCyc, so a group may be only a fragment of its pathway.

1. histidinol dehydrogenase (HISTD), EC 1.1.1.23
   H2O + L-histidinol(1+) + 2 NAD(1-) -> 3 hydron + L-histidine zwitterion + 2 NADH(2-)  (cytosol)
   Genes: MEKAAHDD_02540
   Rhea 20641

2. phosphoribosylpyrophosphate synthetase (PRPPS), EC 2.7.6.1
   ATP(4-) + D-ribofuranose 5-phosphate(2-) <-> adenosine 5'-monophosphate(2-) + hydron + 5-O-phosphonato-alpha-D-ribofuranosyl diphosphate(5-)  (cytosol)
   Genes: MEKAAHDD_01424
   Rhea 15609

3. ATP phosphoribosyltransferase (ATPPRT), EC 2.4.2.17
   ATP(4-) + 5-O-phosphonato-alpha-D-ribofuranosyl diphosphate(5-) -> diphosphate(3-) + 1-(5-phospho-beta-D-ribosyl)-ATP(6-)  (cytosol)
   Genes: MEKAAHDD_02539
   Rhea 18473

4. phosphoribosyl-ATP pyrophosphatase (PRATPP), EC 3.6.1.31
   H2O + 1-(5-phospho-beta-D-ribosyl)-ATP(6-) -> hydron + diphosphate(3-) + 1-(5-phosphonato-beta-D-ribosyl)-5'-AMP(4-)  (cytosol)
   Genes: MEKAAHDD_02546
   Rhea 22828

5. 1-(5-phosphoribosyl)-5-[(5-phosphoribosylamino)methylideneamino)imidazole-4-carboxamide isomerase (PRMICI), EC 5.3.1.16
   1-(5-phospho-beta-D-ribosyl)-5-[(5-phospho-beta-D-ribosylamino)methylideneamino]imidazole-4-carboxamide(4-) <-> 5-[(5-phospho-1-deoxy-D-ribulos-1-ylimino)methylamino]-1-(5-phospho-beta-D-ribosyl)imidazole-4-carboxamide(4-)  (cytosol)
   Genes: MEKAAHDD_02544
   Rhea 15469

6. Imidazole-glycerol-3-phosphate synthase (IG3PS), EC 2.4.2.-, 4.1.3.-, 4.3.2.
   L-glutamine + 5-[(5-phospho-1-deoxy-D-ribulos-1-ylimino)methylamino]-1-(5-phospho-beta-D-ribosyl)imidazole-4-carboxamide(4-) -> 5-amino-1-(5-phospho-D-ribosyl)imidazole-4-carboxamide(2-) + D-erythro-1-(imidazol-4-yl)glycerol 3-phosphate(2-) + L-glutamate(1-) + hydron  (cytosol)
   Genes: MEKAAHDD_02543 and MEKAAHDD_02545
   Rhea 24793

7. imidazoleglycerol-phosphate dehydratase (IGPDH), EC 4.2.1.19
   D-erythro-1-(imidazol-4-yl)glycerol 3-phosphate(2-) -> H2O + 3-(imidazol-4-yl)-2-oxopropyl phosphate(2-)  (cytosol)
   Genes: MEKAAHDD_02542
   Rhea 11040

8. histidinol-phosphate transaminase (HSTPT), EC 2.6.1.9
   L-glutamate(1-) + 3-(imidazol-4-yl)-2-oxopropyl phosphate(2-) -> 2-oxoglutarate(2-) + L-histidinol phosphate(1-)  (cytosol)
   Genes: MEKAAHDD_02541
   Rhea 23744

Genes: MEKAAHDD_02539, MEKAAHDD_02540, MEKAAHDD_02542, MEKAAHDD_01424, MEKAAHDD_02546, MEKAAHDD_02544, MEKAAHDD_02541, MEKAAHDD_02543, MEKAAHDD_02545